One subsystem of AGORA2 Lachnoclostridium nov ERR1022388, a genome-scale metabolic model of Lachnoclostridium nov ERR1022388, version 2.01: 100 reactions and 89 genes.
Reactions are grouped by the subsystem they have in other AGORA2 strains.

- meso-2,6-Diaminoheptanedioate [extracellular] + H+ [extracellular] ⇌ meso-2,6-Diaminoheptanedioate [cytoplasm] + H+ [cytoplasm]. meso-2,6-Diaminoheptanedioate transport via proton symport, reversible, no gene assigned.
- Acetaldehyde [extracellular] ⇌ Acetaldehyde [cytoplasm]. Acetaldehyde Reversible Transport, no gene assigned. MetaNetX MNXR95212.
- N-acetyl-D-glucosamine [extracellular] + Phosphoenolpyruvate [cytoplasm] → N-acetyl-D-glucosamine 6-phosphate(2-) [cytoplasm] + Pyruvate [cytoplasm]. N-Acetyl-D-glucosamine transport via PEP:Pyr PTS (EC 2.7.1.69), encoded by (ERR1022388.contigs.RAST.CDS.396 or ERR1022388.contigs.RAST.CDS.1397) and unknown genes. MetaNetX MNXR81468.
- Acetate [extracellular] ⇌ Acetate [cytoplasm]. acetate transporter, no gene assigned.
- Adenosylcobalamin [extracellular] + ATP [cytoplasm] + H2O [cytoplasm] → Adenosylcobalamin [cytoplasm] + ADP [cytoplasm] + H+ [cytoplasm] + phosphate [cytoplasm]. Adenosylcobalamin transport via ABC system, encoded by ERR1022388.contigs.RAST.CDS.1230 and ERR1022388.contigs.RAST.CDS.1231 and ERR1022388.contigs.RAST.CDS.1229. MetaNetX MNXR79875.
- L-alanyl-L-aspartate [extracellular] + ATP [cytoplasm] + H2O [cytoplasm] → ADP [cytoplasm] + L-alanyl-L-aspartate [cytoplasm] + H+ [cytoplasm] + phosphate [cytoplasm]. L-alanyl-L-aspartate transport via ABC system, encoded by ERR1022388.contigs.RAST.CDS.660 or ERR1022388.contigs.RAST.CDS.662 or ERR1022388.contigs.RAST.CDS.299 or ERR1022388.contigs.RAST.CDS.661 or ERR1022388.contigs.RAST.CDS.301 or ERR1022388.contigs.RAST.CDS.302 or ERR1022388.contigs.RAST.CDS.664 or ERR1022388.contigs.RAST.CDS.69. MetaNetX MNXR66728.
- L-alanyl-L-glutamine [extracellular] + ATP [cytoplasm] + H2O [cytoplasm] → ADP [cytoplasm] + L-alanyl-L-glutamine [cytoplasm] + H+ [cytoplasm] + phosphate [cytoplasm]. L-alanyl-L-glutamine transport via ABC system, encoded by ERR1022388.contigs.RAST.CDS.660 or ERR1022388.contigs.RAST.CDS.662 or ERR1022388.contigs.RAST.CDS.299 or ERR1022388.contigs.RAST.CDS.301 or ERR1022388.contigs.RAST.CDS.661 or ERR1022388.contigs.RAST.CDS.664 or ERR1022388.contigs.RAST.CDS.302 or ERR1022388.contigs.RAST.CDS.69. MetaNetX MNXR66733.
- L-alanyl-L-glutamate [extracellular] + ATP [cytoplasm] + H2O [cytoplasm] → ADP [cytoplasm] + L-alanyl-L-glutamate [cytoplasm] + H+ [cytoplasm] + phosphate [cytoplasm]. L-alanyl-L-glutamate transport via ABC system, encoded by ERR1022388.contigs.RAST.CDS.660 or ERR1022388.contigs.RAST.CDS.299 or ERR1022388.contigs.RAST.CDS.662 or ERR1022388.contigs.RAST.CDS.301 or ERR1022388.contigs.RAST.CDS.661 or ERR1022388.contigs.RAST.CDS.69 or ERR1022388.contigs.RAST.CDS.302 or ERR1022388.contigs.RAST.CDS.664. MetaNetX MNXR27782.
- L-alanylglycine [extracellular] + ATP [cytoplasm] + H2O [cytoplasm] → ADP [cytoplasm] + L-alanylglycine [cytoplasm] + H+ [cytoplasm] + phosphate [cytoplasm]. L-alanylglycine transport via ABC system, encoded by ERR1022388.contigs.RAST.CDS.660 or ERR1022388.contigs.RAST.CDS.662 or ERR1022388.contigs.RAST.CDS.299 or ERR1022388.contigs.RAST.CDS.301 or ERR1022388.contigs.RAST.CDS.661 or ERR1022388.contigs.RAST.CDS.69 or ERR1022388.contigs.RAST.CDS.664 or ERR1022388.contigs.RAST.CDS.302. MetaNetX MNXR66734.
- L-alanyl-L-histidine [extracellular] + ATP [cytoplasm] + H2O [cytoplasm] → ADP [cytoplasm] + L-alanyl-L-histidine [cytoplasm] + H+ [cytoplasm] + phosphate [cytoplasm]. L-alanyl-L-histidine transport via ABC system, encoded by ERR1022388.contigs.RAST.CDS.660 or ERR1022388.contigs.RAST.CDS.662 or ERR1022388.contigs.RAST.CDS.299 or ERR1022388.contigs.RAST.CDS.301 or ERR1022388.contigs.RAST.CDS.661 or ERR1022388.contigs.RAST.CDS.69 or ERR1022388.contigs.RAST.CDS.664 or ERR1022388.contigs.RAST.CDS.302. MetaNetX MNXR66735.
- L-alanyl-L-leucine [extracellular] + ATP [cytoplasm] + H2O [cytoplasm] → ADP [cytoplasm] + L-alanyl-L-leucine [cytoplasm] + H+ [cytoplasm] + phosphate [cytoplasm]. L-alanyl-L-leucine transport via ABC system, encoded by ERR1022388.contigs.RAST.CDS.660 or ERR1022388.contigs.RAST.CDS.662 or ERR1022388.contigs.RAST.CDS.299 or ERR1022388.contigs.RAST.CDS.661 or ERR1022388.contigs.RAST.CDS.301 or ERR1022388.contigs.RAST.CDS.302 or ERR1022388.contigs.RAST.CDS.664 or ERR1022388.contigs.RAST.CDS.69. MetaNetX MNXR66736.
- L-alanyl-L-threonine [extracellular] + ATP [cytoplasm] + H2O [cytoplasm] → ADP [cytoplasm] + L-alanyl-L-threonine [cytoplasm] + H+ [cytoplasm] + phosphate [cytoplasm]. L-alanyl-L-threonine transport via ABC system, encoded by ERR1022388.contigs.RAST.CDS.660 or ERR1022388.contigs.RAST.CDS.662 or ERR1022388.contigs.RAST.CDS.299 or ERR1022388.contigs.RAST.CDS.661 or ERR1022388.contigs.RAST.CDS.301 or ERR1022388.contigs.RAST.CDS.69 or ERR1022388.contigs.RAST.CDS.664 or ERR1022388.contigs.RAST.CDS.302. MetaNetX MNXR79909.
- L-alanine [extracellular] + Sodium [extracellular] ⇌ L-alanine [cytoplasm] + Sodium [cytoplasm]. Alanine-Sodium symporter, encoded by ERR1022388.contigs.RAST.CDS.1839 or ERR1022388.contigs.RAST.CDS.175 or ERR1022388.contigs.RAST.CDS.2611. MetaNetX MNXR637.
- Arbutin [extracellular] + Phosphoenolpyruvate [cytoplasm] → Arbutin 6-phosphate [cytoplasm] + Pyruvate [cytoplasm]. arbutin transport via PEP:Pyr PTS, encoded by unknown genes and (ERR1022388.contigs.RAST.CDS.396 or ERR1022388.contigs.RAST.CDS.1397). MetaNetX MNXR27756.
- L-arabinose [extracellular] + ATP [cytoplasm] + H2O [cytoplasm] → ADP [cytoplasm] + L-arabinose [cytoplasm] + H+ [cytoplasm] + phosphate [cytoplasm]. L-arabinose transport via ABC system (EC 3.6.3.17), encoded by ERR1022388.contigs.RAST.CDS.905. MetaNetX MNXR774.
- ATP [cytoplasm] + Biotin [extracellular] + H2O [cytoplasm] → ADP [cytoplasm] + Biotin [cytoplasm] + H+ [cytoplasm] + phosphate [cytoplasm]. Biotin transport via ABC system, encoded by ERR1022388.contigs.RAST.CDS.2594. MetaNetX MNXR27598.
- calcium(2+) [extracellular] + H+ [cytoplasm] → calcium(2+) [cytoplasm] + H+ [extracellular]. Calcium transport via proton antiport, irreversible, no gene assigned. MetaNetX MNXR1036.
- ATP [cytoplasm] + Cob(I)alamin [extracellular] + H2O [cytoplasm] → ADP [cytoplasm] + Cob(I)alamin [cytoplasm] + H+ [cytoplasm] + phosphate [cytoplasm]. Cob(1)alamin transport via ABC system (EC 3.6.3.33), encoded by ERR1022388.contigs.RAST.CDS.1229 and ERR1022388.contigs.RAST.CDS.1231 and unknown gene and ERR1022388.contigs.RAST.CDS.1230. MetaNetX MNXR81871.
- ATP [cytoplasm] + Cob(II)alamin [extracellular] + H2O [cytoplasm] → ADP [cytoplasm] + Cob(II)alamin [cytoplasm] + H+ [cytoplasm] + phosphate [cytoplasm]. Cob(II)alamin transport via ABC system, encoded by ERR1022388.contigs.RAST.CDS.1230 and ERR1022388.contigs.RAST.CDS.1229 and ERR1022388.contigs.RAST.CDS.1231. MetaNetX MNXR79901.
- ATP [cytoplasm] + Cadmium [cytoplasm] + H2O [cytoplasm] → ADP [cytoplasm] + Cadmium [extracellular] + H+ [cytoplasm] + phosphate [cytoplasm]. cadmium transport out via ABC system (EC 3.6.3.3, 3.6.3.46), encoded by ERR1022388.contigs.RAST.CDS.2616 or ERR1022388.contigs.RAST.CDS.1638 or ERR1022388.contigs.RAST.CDS.595 or ERR1022388.contigs.RAST.CDS.594. MetaNetX MNXR19981.
- ATP [cytoplasm] + L-cysteinylglycine [extracellular] + H2O [cytoplasm] → ADP [cytoplasm] + L-cysteinylglycine [cytoplasm] + H+ [cytoplasm] + phosphate [cytoplasm]. L-cysteinylglycine transport via ABC system, encoded by ERR1022388.contigs.RAST.CDS.660 or ERR1022388.contigs.RAST.CDS.299 or ERR1022388.contigs.RAST.CDS.662 or ERR1022388.contigs.RAST.CDS.661 or ERR1022388.contigs.RAST.CDS.301 or ERR1022388.contigs.RAST.CDS.69 or ERR1022388.contigs.RAST.CDS.664 or ERR1022388.contigs.RAST.CDS.302. MetaNetX MNXR1130.
- CO2 [extracellular] ⇌ CO2 [cytoplasm]. CO2 Transporter via Diffusion, no gene assigned. MetaNetX MNXR96810.
- Co2+ [cytoplasm] ⇌ Co2+ [extracellular]. cobalt transport in/out via permease (no H+), no gene assigned. MetaNetX MNXR82021.
- chromate [cytoplasm] + H+ [extracellular] ⇌ chromate [extracellular] + H+ [cytoplasm]. chromate transport out via proton antiport, encoded by ERR1022388.contigs.RAST.CDS.1708 or ERR1022388.contigs.RAST.CDS.1707. MetaNetX MNXR79905.
- laurate [extracellular] ⇌ laurate [cytoplasm]. Fatty acid (dodecanoate) transport via facilitated irreversible diffusion, no gene assigned. MetaNetX MNXR1481.
- ATP [cytoplasm] + 2-deoxy-D-ribose [extracellular] + H2O [cytoplasm] → ADP [cytoplasm] + 2-deoxy-D-ribose [cytoplasm] + H+ [cytoplasm] + phosphate [cytoplasm]. Deoxyribose transport via ABC system, encoded by unknown gene and (ERR1022388.contigs.RAST.CDS.2005 or ERR1022388.contigs.RAST.CDS.2383) and (ERR1022388.contigs.RAST.CDS.2382 or ERR1022388.contigs.RAST.CDS.2006 or ERR1022388.contigs.RAST.CDS.1910) and unknown gene. MetaNetX MNXR53371.
- Ethanol [extracellular] + H+ [extracellular] ⇌ Ethanol [cytoplasm] + H+ [cytoplasm]. ethanol reversible transport via proton symport, no gene assigned.
- ATP [cytoplasm] + Fe2+ [extracellular] + H2O [cytoplasm] → ADP [cytoplasm] + Fe2+ [cytoplasm] + H+ [cytoplasm] + phosphate [cytoplasm]. iron (II) transport via ABC system, encoded by ERR1022388.contigs.RAST.CDS.1598 or ERR1022388.contigs.RAST.CDS.1199. MetaNetX MNXR2211.
- ATP [cytoplasm] + Fe3+ [extracellular] + H2O [cytoplasm] → ADP [cytoplasm] + Fe3+ [cytoplasm] + H+ [cytoplasm] + phosphate [cytoplasm]. iron (III) transport via ABC system (EC 3.6.3.30), no gene assigned. MetaNetX MNXR2227.
- Folate [extracellular] + H+ [extracellular] ⇌ Folate [cytoplasm] + H+ [cytoplasm]. Folate Transport via Proton Symport, no gene assigned. MetaNetX MNXR99612.
- Formate [extracellular] ⇌ Formate [cytoplasm]. formate transport via diffusion, no gene assigned.
- D-Fructose [extracellular] + Phosphoenolpyruvate [cytoplasm] → D-Fructose 1-phosphate [cytoplasm] + Pyruvate [cytoplasm]. D-fructose transport via PEP:Pyr PTS, encoded by unknown genes and (ERR1022388.contigs.RAST.CDS.1397 or ERR1022388.contigs.RAST.CDS.396) and unknown genes. MetaNetX MNXR82881.
- Fumarate [extracellular] + H+ [extracellular] ⇌ Fumarate [cytoplasm] + H+ [cytoplasm]. fumarate reversible transport via symport, encoded by ERR1022388.contigs.RAST.CDS.1758. MetaNetX MNXR2345.
- galactitol [extracellular] + Phosphoenolpyruvate [cytoplasm] → Galactitol 1-phosphate [cytoplasm] + Pyruvate [cytoplasm]. Galactitol transport via PEP:Pyr PTS, encoded by (ERR1022388.contigs.RAST.CDS.396 or ERR1022388.contigs.RAST.CDS.1397) and (ERR1022388.contigs.RAST.CDS.156 or ERR1022388.contigs.RAST.CDS.974) and ERR1022388.contigs.RAST.CDS.972 and unknown gene and (ERR1022388.contigs.RAST.CDS.154 or ERR1022388.contigs.RAST.CDS.973). MetaNetX MNXR2532.
- ATP [cytoplasm] + D-Galactose [extracellular] + H2O [cytoplasm] → ADP [cytoplasm] + D-Galactose [cytoplasm] + H+ [cytoplasm] + phosphate [cytoplasm]. D-galactose transport via ABC system (EC 3.6.3.17), encoded by ERR1022388.contigs.RAST.CDS.831 and ERR1022388.contigs.RAST.CDS.830 and ERR1022388.contigs.RAST.CDS.826. MetaNetX MNXR50923.
- D-Glucosamine [extracellular] + Phosphoenolpyruvate [cytoplasm] → D-Glucosamine 6-phosphate [cytoplasm] + Pyruvate [cytoplasm]. D-glucosamine transport via PEP:Pyr PTS, encoded by unknown gene and (ERR1022388.contigs.RAST.CDS.396 or ERR1022388.contigs.RAST.CDS.1397). MetaNetX MNXR2545.
- ATP [cytoplasm] + D-glucose [extracellular] + H2O [cytoplasm] → ADP [cytoplasm] + D-glucose [cytoplasm] + H+ [cytoplasm] + phosphate [cytoplasm]. D-glucose transport via ABC system (EC 3.6.3.17), encoded by ERR1022388.contigs.RAST.CDS.905. MetaNetX MNXR93922.
- D-glucose [extracellular] + Phosphoenolpyruvate [cytoplasm] → D-Glucose 6-phosphate [cytoplasm] + Pyruvate [cytoplasm]. D-glucose transport via PEP:Pyr PTS, encoded by (ERR1022388.contigs.RAST.CDS.2618 and ERR1022388.contigs.RAST.CDS.2618 and ERR1022388.contigs.RAST.CDS.2618) or (ERR1022388.contigs.RAST.CDS.2618 and unknown gene and ERR1022388.contigs.RAST.CDS.2618 and (ERR1022388.contigs.RAST.CDS.396 or ERR1022388.contigs.RAST.CDS.1397) and ERR1022388.contigs.RAST.CDS.2618). MetaNetX MNXR93928.
- ATP [cytoplasm] + L-glutamine [extracellular] + H2O [cytoplasm] → ADP [cytoplasm] + L-glutamine [cytoplasm] + H+ [cytoplasm] + phosphate [cytoplasm]. L-glutamine transport via ABC system (EC 3.6.3.21), encoded by ERR1022388.contigs.RAST.CDS.1342 and ERR1022388.contigs.RAST.CDS.1343 and unknown gene. MetaNetX MNXR2704.
- L-glutamate [extracellular] + H+ [extracellular] ⇌ L-glutamate [cytoplasm] + H+ [cytoplasm]. L-glutamate transport via proton symport, reversible, encoded by ERR1022388.contigs.RAST.CDS.353 or ERR1022388.contigs.RAST.CDS.1557. MetaNetX MNXR31615.
- ATP [cytoplasm] + Glycyl-L-asparagine [extracellular] + H2O [cytoplasm] → ADP [cytoplasm] + Glycyl-L-asparagine [cytoplasm] + H+ [cytoplasm] + phosphate [cytoplasm]. Glycyl-L-asparagine transport via ABC system, encoded by ERR1022388.contigs.RAST.CDS.660 or ERR1022388.contigs.RAST.CDS.662 or ERR1022388.contigs.RAST.CDS.299 or ERR1022388.contigs.RAST.CDS.661 or ERR1022388.contigs.RAST.CDS.301 or ERR1022388.contigs.RAST.CDS.664 or ERR1022388.contigs.RAST.CDS.302 or ERR1022388.contigs.RAST.CDS.69. MetaNetX MNXR66738.
- ATP [cytoplasm] + Glycyl-L-aspartate [extracellular] + H2O [cytoplasm] → ADP [cytoplasm] + Glycyl-L-aspartate [cytoplasm] + H+ [cytoplasm] + phosphate [cytoplasm]. Glycyl-L-aspartate transport via ABC system, encoded by ERR1022388.contigs.RAST.CDS.660 or ERR1022388.contigs.RAST.CDS.662 or ERR1022388.contigs.RAST.CDS.299 or ERR1022388.contigs.RAST.CDS.301 or ERR1022388.contigs.RAST.CDS.661 or ERR1022388.contigs.RAST.CDS.664 or ERR1022388.contigs.RAST.CDS.302 or ERR1022388.contigs.RAST.CDS.69. MetaNetX MNXR66732.
- ATP [cytoplasm] + Gly-Cys [extracellular] + H2O [cytoplasm] → ADP [cytoplasm] + Gly-Cys [cytoplasm] + H+ [cytoplasm] + phosphate [cytoplasm]. Gly-Cys ABC transporter, encoded by ERR1022388.contigs.RAST.CDS.660 or ERR1022388.contigs.RAST.CDS.299 or ERR1022388.contigs.RAST.CDS.662 or ERR1022388.contigs.RAST.CDS.661 or ERR1022388.contigs.RAST.CDS.301 or ERR1022388.contigs.RAST.CDS.664 or ERR1022388.contigs.RAST.CDS.302 or ERR1022388.contigs.RAST.CDS.69. MetaNetX MNXR29608.
- ATP [cytoplasm] + Glycyl-L-glutamine [extracellular] + H2O [cytoplasm] → ADP [cytoplasm] + Glycyl-L-glutamine [cytoplasm] + H+ [cytoplasm] + phosphate [cytoplasm]. Glycyl-L-glutamine transport via ABC system, encoded by ERR1022388.contigs.RAST.CDS.660 or ERR1022388.contigs.RAST.CDS.662 or ERR1022388.contigs.RAST.CDS.299 or ERR1022388.contigs.RAST.CDS.661 or ERR1022388.contigs.RAST.CDS.301 or ERR1022388.contigs.RAST.CDS.664 or ERR1022388.contigs.RAST.CDS.302 or ERR1022388.contigs.RAST.CDS.69. MetaNetX MNXR66739.
- ATP [cytoplasm] + Glycyl-L-glutamate [extracellular] + H2O [cytoplasm] → ADP [cytoplasm] + Glycyl-L-glutamate [cytoplasm] + H+ [cytoplasm] + phosphate [cytoplasm]. Glycyl-L-glutamate transport via ABC system, encoded by ERR1022388.contigs.RAST.CDS.660 or ERR1022388.contigs.RAST.CDS.299 or ERR1022388.contigs.RAST.CDS.662 or ERR1022388.contigs.RAST.CDS.661 or ERR1022388.contigs.RAST.CDS.301 or ERR1022388.contigs.RAST.CDS.664 or ERR1022388.contigs.RAST.CDS.302 or ERR1022388.contigs.RAST.CDS.69. MetaNetX MNXR66729.
- Glycylleucine [extracellular] + H+ [extracellular] → Glycylleucine [cytoplasm] + H+ [cytoplasm]. Transport of Glycylleucine by the Apical Pept1 Amino Acid Transporters, encoded by ERR1022388.contigs.RAST.CDS.660 or ERR1022388.contigs.RAST.CDS.299 or ERR1022388.contigs.RAST.CDS.662 or ERR1022388.contigs.RAST.CDS.301 or ERR1022388.contigs.RAST.CDS.661 or ERR1022388.contigs.RAST.CDS.69 or ERR1022388.contigs.RAST.CDS.664 or ERR1022388.contigs.RAST.CDS.302. MetaNetX MNXR100350.
- ATP [cytoplasm] + Glycyl-L-methionine [extracellular] + H2O [cytoplasm] → ADP [cytoplasm] + Glycyl-L-methionine [cytoplasm] + H+ [cytoplasm] + phosphate [cytoplasm]. Glycyl-L-methionine transport via ABC system, encoded by ERR1022388.contigs.RAST.CDS.660 or ERR1022388.contigs.RAST.CDS.662 or ERR1022388.contigs.RAST.CDS.299 or ERR1022388.contigs.RAST.CDS.301 or ERR1022388.contigs.RAST.CDS.661 or ERR1022388.contigs.RAST.CDS.664 or ERR1022388.contigs.RAST.CDS.302 or ERR1022388.contigs.RAST.CDS.69. MetaNetX MNXR66730.
- ATP [cytoplasm] + Glycylphenylalanine [extracellular] + H2O [cytoplasm] → ADP [cytoplasm] + Glycylphenylalanine [cytoplasm] + H+ [cytoplasm] + phosphate [cytoplasm]. Glycyl-L-phenylalanine transport via ABC system, encoded by ERR1022388.contigs.RAST.CDS.660 or ERR1022388.contigs.RAST.CDS.299 or ERR1022388.contigs.RAST.CDS.662 or ERR1022388.contigs.RAST.CDS.301 or ERR1022388.contigs.RAST.CDS.661 or ERR1022388.contigs.RAST.CDS.302 or ERR1022388.contigs.RAST.CDS.664 or ERR1022388.contigs.RAST.CDS.69. MetaNetX MNXR29610.
- ATP [cytoplasm] + Glycylproline [extracellular] + H2O [cytoplasm] → ADP [cytoplasm] + Glycylproline [cytoplasm] + H+ [cytoplasm] + phosphate [cytoplasm]. Glycyl-L-proline transport via ABC system, encoded by ERR1022388.contigs.RAST.CDS.660 or ERR1022388.contigs.RAST.CDS.299 or ERR1022388.contigs.RAST.CDS.662 or ERR1022388.contigs.RAST.CDS.301 or ERR1022388.contigs.RAST.CDS.661 or ERR1022388.contigs.RAST.CDS.69 or ERR1022388.contigs.RAST.CDS.664 or ERR1022388.contigs.RAST.CDS.302. MetaNetX MNXR27780.
- ATP [cytoplasm] + Glycyl-L-tyrosine [extracellular] + H2O [cytoplasm] → ADP [cytoplasm] + Glycyl-L-tyrosine [cytoplasm] + H+ [cytoplasm] + phosphate [cytoplasm]. Glycyl-L-tyrosine transport via ABC system, encoded by ERR1022388.contigs.RAST.CDS.660 or ERR1022388.contigs.RAST.CDS.662 or ERR1022388.contigs.RAST.CDS.299 or ERR1022388.contigs.RAST.CDS.301 or ERR1022388.contigs.RAST.CDS.661 or ERR1022388.contigs.RAST.CDS.69 or ERR1022388.contigs.RAST.CDS.664 or ERR1022388.contigs.RAST.CDS.302. MetaNetX MNXR29611.
- Glycine [extracellular] + Sodium [extracellular] ⇌ Glycine [cytoplasm] + Sodium [cytoplasm]. glycine reversible transport via sodium symport, encoded by ERR1022388.contigs.RAST.CDS.597. MetaNetX MNXR2779.
- H2O [extracellular] ⇌ H2O [cytoplasm]. H2O Transport via Diffusion, no gene assigned. MetaNetX MNXR98641.
- ATP [cytoplasm] + H2O [cytoplasm] + Protoheme [extracellular] → ADP [cytoplasm] + H+ [cytoplasm] + Protoheme [cytoplasm] + phosphate [cytoplasm]. Heme transport via ABC system (EC 3.6.3.41), no gene assigned. MetaNetX MNXR76153.
- ATP [cytoplasm] + H2O [cytoplasm] + Hg2+ [cytoplasm] → ADP [cytoplasm] + H+ [cytoplasm] + Hg2+ [extracellular] + phosphate [cytoplasm]. Mercury (Hg+2) ABC transporter, encoded by ERR1022388.contigs.RAST.CDS.594 or ERR1022388.contigs.RAST.CDS.595 or ERR1022388.contigs.RAST.CDS.2616 or ERR1022388.contigs.RAST.CDS.1638. MetaNetX MNXR2956.
- Hypoxanthine [extracellular] ⇌ Hypoxanthine [cytoplasm]. Hypoxanthine Transport, encoded by ERR1022388.contigs.RAST.CDS.397. MetaNetX MNXR100749.
- H+ [extracellular] + L-leucine [extracellular] ⇌ H+ [cytoplasm] + L-leucine [cytoplasm]. L-leucine reversible transport via proton symport, no gene assigned. MetaNetX MNXR3223.
- ATP [cytoplasm] + H2O [cytoplasm] + L-lysine [extracellular] → ADP [cytoplasm] + H+ [cytoplasm] + L-lysine [cytoplasm] + phosphate [cytoplasm]. L-lysine transport via ABC system (EC 3.6.3.21), encoded by ERR1022388.contigs.RAST.CDS.477. MetaNetX MNXR3354.
- ATP [cytoplasm] + H2O [cytoplasm] + Maltohexaose [extracellular] → ADP [cytoplasm] + H+ [cytoplasm] + Maltohexaose [cytoplasm] + phosphate [cytoplasm]. maltohexaose transport via ABC system, encoded by ERR1022388.contigs.RAST.CDS.291 or ERR1022388.contigs.RAST.CDS.290. MetaNetX MNXR55687.
- ATP [cytoplasm] + H2O [cytoplasm] + maltotriose [extracellular] → ADP [cytoplasm] + H+ [cytoplasm] + maltotriose [cytoplasm] + phosphate [cytoplasm]. Maltotriose transport via ABC system (EC 3.6.3), encoded by unknown genes and ERR1022388.contigs.RAST.CDS.290 and ERR1022388.contigs.RAST.CDS.291. MetaNetX MNXR55689.
- ATP [cytoplasm] + H2O [cytoplasm] + Maltose [extracellular] → ADP [cytoplasm] + H+ [cytoplasm] + Maltose [cytoplasm] + phosphate [cytoplasm]. maltose transport via ABC system (EC 3.6.3.19), encoded by ERR1022388.contigs.RAST.CDS.905 or (ERR1022388.contigs.RAST.CDS.291 and ERR1022388.contigs.RAST.CDS.290 and unknown gene). MetaNetX MNXR3403.
- Maltose [extracellular] + Phosphoenolpyruvate [cytoplasm] → Maltose 6-phosphate [cytoplasm] + Pyruvate [cytoplasm]. maltose transport via PEP:Pyr PTS, encoded by unknown genes and (ERR1022388.contigs.RAST.CDS.1397 or ERR1022388.contigs.RAST.CDS.396). MetaNetX MNXR3404.
- D-Mannose [extracellular] + Phosphoenolpyruvate [cytoplasm] → D-Mannose 6-phosphate [cytoplasm] + Pyruvate [cytoplasm]. D-mannose transport via PEP:Pyr PTS, encoded by ERR1022388.contigs.RAST.CDS.1782 or ERR1022388.contigs.RAST.CDS.1695 or ERR1022388.contigs.RAST.CDS.686 or unknown genes and (ERR1022388.contigs.RAST.CDS.1693 or ERR1022388.contigs.RAST.CDS.1780) and (ERR1022388.contigs.RAST.CDS.1690 or ERR1022388.contigs.RAST.CDS.1780 or ERR1022388.contigs.RAST.CDS.688 or ERR1022388.contigs.RAST.CDS.1693) and (ERR1022388.contigs.RAST.CDS.1397 or ERR1022388.contigs.RAST.CDS.396)). MetaNetX MNXR3429.
- ATP [cytoplasm] + H2O [cytoplasm] + L-methionyl-L-alanine [extracellular] → ADP [cytoplasm] + H+ [cytoplasm] + L-methionyl-L-alanine [cytoplasm] + phosphate [cytoplasm]. L-methionyl-L-alanine transport via ABC system, encoded by ERR1022388.contigs.RAST.CDS.660 or ERR1022388.contigs.RAST.CDS.299 or ERR1022388.contigs.RAST.CDS.662 or ERR1022388.contigs.RAST.CDS.301 or ERR1022388.contigs.RAST.CDS.661 or ERR1022388.contigs.RAST.CDS.69 or ERR1022388.contigs.RAST.CDS.302 or ERR1022388.contigs.RAST.CDS.664. MetaNetX MNXR79907.
- ATP [cytoplasm] + H2O [cytoplasm] + magnesium [extracellular] → ADP [cytoplasm] + H+ [cytoplasm] + magnesium [cytoplasm] + phosphate [cytoplasm]. magnesium transport via ABC system (EC 3.6.3.2), no gene assigned. MetaNetX MNXR3513.
- Menaquinone 7 [extracellular] → Menaquinone 7 [cytoplasm]. Menaquinone secretion (menaquinone 7), no gene assigned. MetaNetX MNXR80882.
- D-Mannitol [extracellular] + Phosphoenolpyruvate [cytoplasm] → D-Mannitol 1-phosphate [cytoplasm] + Pyruvate [cytoplasm]. mannitol transport via PEP:Pyr PTS, encoded by unknown gene and (ERR1022388.contigs.RAST.CDS.396 or ERR1022388.contigs.RAST.CDS.1397) and ERR1022388.contigs.RAST.CDS.1514 and ERR1022388.contigs.RAST.CDS.1514 and unknown gene. MetaNetX MNXR38088.
- H+ [extracellular] + Mn2+ [extracellular] → H+ [cytoplasm] + Mn2+ [cytoplasm]. manganese transport in via proton symport, no gene assigned. MetaNetX MNXR69476.
- H+ [extracellular] + Sodium [cytoplasm] ⇌ H+ [cytoplasm] + Sodium [extracellular]. Sodium Proton Antiporter (H:Na Is 1:1), encoded by ERR1022388.contigs.RAST.CDS.1283 or (ERR1022388.contigs.RAST.CDS.1283 and ERR1022388.contigs.RAST.CDS.1211). MetaNetX MNXR101803.
- Ammonium [extracellular] ⇌ Ammonium [cytoplasm]. Transport of Ammonium ion (EC 3.2.1.18), no gene assigned. MetaNetX MNXR82602.
- O2 [extracellular] → O2 [cytoplasm]. O2 transport in via diffusion, no gene assigned.
- H+ [extracellular] + octadecanoate (n-C18:0) [extracellular] → H+ [cytoplasm] + octadecanoate (n-C18:0) [cytoplasm]. Octadecanoate transport via proton symport, no gene assigned. MetaNetX MNXR3943.
- ATP [cytoplasm] + H2O [cytoplasm] + Ornithine [extracellular] → ADP [cytoplasm] + H+ [cytoplasm] + Ornithine [cytoplasm] + phosphate [cytoplasm]. ornithine transport via ABC system (EC 3.6.3.21), encoded by ERR1022388.contigs.RAST.CDS.477. MetaNetX MNXR51005.
- ATP [cytoplasm] + H2O [cytoplasm] + Lead [cytoplasm] → ADP [cytoplasm] + H+ [cytoplasm] + Lead [extracellular] + phosphate [cytoplasm]. Lead (Pb+2) ABC transporter, encoded by ERR1022388.contigs.RAST.CDS.1638 or ERR1022388.contigs.RAST.CDS.2616 or ERR1022388.contigs.RAST.CDS.595 or ERR1022388.contigs.RAST.CDS.594. MetaNetX MNXR94339.
- H+ [extracellular] + L-phenylalanine [extracellular] ⇌ H+ [cytoplasm] + L-phenylalanine [cytoplasm]. L-phenylalanine reversible transport via proton symport, no gene assigned. MetaNetX MNXR29122.
- ATP [cytoplasm] + H2O [cytoplasm] + phosphate [extracellular] → ADP [cytoplasm] + H+ [cytoplasm] + 2 phosphate [cytoplasm]. phosphate transport via ABC system (EC 3.6.3.27), encoded by ERR1022388.contigs.RAST.CDS.581 and ERR1022388.contigs.RAST.CDS.582 and ERR1022388.contigs.RAST.CDS.579 and ERR1022388.contigs.RAST.CDS.580. MetaNetX MNXR4293.
- 3 Sodium [extracellular] + phosphate [extracellular] → 3 Sodium [cytoplasm] + phosphate [cytoplasm]. PIt7ir, encoded by ERR1022388.contigs.RAST.CDS.464 or ERR1022388.contigs.RAST.CDS.1582.
- Sodium [extracellular] + (R)-Pantothenate [extracellular] → Sodium [cytoplasm] + (R)-Pantothenate [cytoplasm]. Pantothenate sodium symporter, no gene assigned. MetaNetX MNXR103054.
- Sodium [extracellular] + L-proline [extracellular] ⇌ Sodium [cytoplasm] + L-proline [cytoplasm]. proline transporter, encoded by ERR1022388.contigs.RAST.CDS.2213. MetaNetX MNXR4455.
- ATP [cytoplasm] + H2O [cytoplasm] + Putrescine [extracellular] → ADP [cytoplasm] + H+ [cytoplasm] + phosphate [cytoplasm] + Putrescine [cytoplasm]. Putrescine-ABC transport (EC 3.6.3.31), encoded by (ERR1022388.contigs.RAST.CDS.1174 or ERR1022388.contigs.RAST.CDS.2493) and ERR1022388.contigs.RAST.CDS.2490 and unknown gene and ERR1022388.contigs.RAST.CDS.2492 and unknown genes and ERR1022388.contigs.RAST.CDS.2491. MetaNetX MNXR29076.
- H+ [extracellular] + Riboflavin [extracellular] ⇌ H+ [cytoplasm] + Riboflavin [cytoplasm]. riboflavin transport in via proton symport reversible, encoded by ERR1022388.contigs.RAST.CDS.207 or ERR1022388.contigs.RAST.CDS.1558 or ERR1022388.contigs.RAST.CDS.1414. MetaNetX MNXR4624.
- Phosphoenolpyruvate [cytoplasm] + Salicin [extracellular] → Pyruvate [cytoplasm] + Salicin 6-phosphate [cytoplasm]. salicin transport via PEP:Pyr PTS, encoded by unknown genes and (ERR1022388.contigs.RAST.CDS.396 or ERR1022388.contigs.RAST.CDS.1397). MetaNetX MNXR55898.
- Phosphoenolpyruvate [cytoplasm] + D-glucitol [extracellular] → Pyruvate [cytoplasm] + D-Sorbitol 6-phosphate [cytoplasm]. D sorbitol transport via PEPPyr PTS, encoded by unknown gene and ERR1022388.contigs.RAST.CDS.196 and ERR1022388.contigs.RAST.CDS.197 and ERR1022388.contigs.RAST.CDS.195 and (ERR1022388.contigs.RAST.CDS.396 or ERR1022388.contigs.RAST.CDS.1397). MetaNetX MNXR4785.
- ATP [cytoplasm] + H2O [cytoplasm] + Siroheme [extracellular] → ADP [cytoplasm] + H+ [cytoplasm] + phosphate [cytoplasm] + Siroheme [cytoplasm]. Siroheme transport via ABC system, no gene assigned.
- H+ [extracellular] + sulfate [extracellular] ⇌ H+ [cytoplasm] + sulfate [cytoplasm]. sulfate transport in via proton symport, encoded by ERR1022388.contigs.RAST.CDS.1832. MetaNetX MNXR4870.
- ATP [cytoplasm] + H2O [cytoplasm] + Spermidine [extracellular] → ADP [cytoplasm] + H+ [cytoplasm] + phosphate [cytoplasm] + Spermidine [cytoplasm]. spermidine transport via ABC system (EC 3.6.3.31), encoded by ERR1022388.contigs.RAST.CDS.2490 and (ERR1022388.contigs.RAST.CDS.2493 or ERR1022388.contigs.RAST.CDS.1174) and ERR1022388.contigs.RAST.CDS.2492 and unknown gene and ERR1022388.contigs.RAST.CDS.2491 and unknown genes. MetaNetX MNXR29075.
- H+ [extracellular] + Succinate [extracellular] ⇌ H+ [cytoplasm] + Succinate [cytoplasm]. succinate transport via proton symport, encoded by ERR1022388.contigs.RAST.CDS.1758. MetaNetX MNXR4949.
- Phosphoenolpyruvate [cytoplasm] + Sucrose [extracellular] → Pyruvate [cytoplasm] + Sucrose 6-phosphate [cytoplasm]. sucrose transport via PEP:Pyr PTS (EC 2.7.1.69), encoded by unknown gene and (ERR1022388.contigs.RAST.CDS.1397 or ERR1022388.contigs.RAST.CDS.396) and unknown genes. MetaNetX MNXR4963.
- Phosphoenolpyruvate [cytoplasm] + Trehalose [extracellular] → Pyruvate [cytoplasm] + alpha,alpha-Trehalose 6-phosphate [cytoplasm]. trehalose transport via PEP:Pyr PTS (EC 2.7.1.69), encoded by unknown genes and (ERR1022388.contigs.RAST.CDS.1397 or ERR1022388.contigs.RAST.CDS.396) and unknown gene. MetaNetX MNXR5126.
- H+ [extracellular] + tetradecanoate (n-C14:0) [extracellular] → H+ [cytoplasm] + tetradecanoate (n-C14:0) [cytoplasm]. Tetradecanoate transport via proton symport, no gene assigned. MetaNetX MNXR5159.
- H+ [extracellular] + L-tyrosine [extracellular] ⇌ H+ [cytoplasm] + L-tyrosine [cytoplasm]. L-tyrosine reversible transport via proton symport, no gene assigned. MetaNetX MNXR5180.
- H+ [extracellular] + uracil [extracellular] ⇌ H+ [cytoplasm] + uracil [cytoplasm]. uracil transport in via proton symport reversible, encoded by ERR1022388.contigs.RAST.CDS.1980. MetaNetX MNXR5294.
- ATP [cytoplasm] + H2O [cytoplasm] + Zinc [extracellular] → ADP [cytoplasm] + H+ [cytoplasm] + phosphate [cytoplasm] + Zinc [cytoplasm]. zinc transport via ABC system (EC 3.6.3.5), encoded by ERR1022388.contigs.RAST.CDS.74 and ERR1022388.contigs.RAST.CDS.73 and ERR1022388.contigs.RAST.CDS.75. MetaNetX MNXR5385.
- L-glutamate [extracellular] + Sodium [extracellular] → L-glutamate [cytoplasm] + Sodium [cytoplasm]. Major Facilitator (Mfs) Tcdb:2.A.18.6.3, encoded by ERR1022388.contigs.RAST.CDS.1557 or ERR1022388.contigs.RAST.CDS.353.
- Chloride [extracellular] ⇌ Chloride [cytoplasm]. Major Facilitator(MFS) TCDB:2.A.1.14.6, encoded by ERR1022388.contigs.RAST.CDS.711. MetaNetX MNXR1218.
- ATP [cytoplasm] + Cu2+ [extracellular] + H2O [cytoplasm] → ADP [cytoplasm] + Cu2+ [cytoplasm] + H+ [cytoplasm] + phosphate [cytoplasm]. Copper transport via ABC system (EC 3.6.3.4), encoded by ERR1022388.contigs.RAST.CDS.594 or ERR1022388.contigs.RAST.CDS.2616 or ERR1022388.contigs.RAST.CDS.1638 or ERR1022388.contigs.RAST.CDS.595. MetaNetX MNXR19990.
- ATP [cytoplasm] + Cu2+ [cytoplasm] + H2O [cytoplasm] → ADP [cytoplasm] + Cu2+ [extracellular] + H+ [cytoplasm] + phosphate [cytoplasm]. Copper export via ATPase (EC 3.6.3, 3.6.3.4), encoded by ERR1022388.contigs.RAST.CDS.594 or ERR1022388.contigs.RAST.CDS.1638 or ERR1022388.contigs.RAST.CDS.2616 or ERR1022388.contigs.RAST.CDS.595. MetaNetX MNXR19990.
- potassium [extracellular] ⇌ potassium [cytoplasm]. potassium transport via uniport reversible (facilitated diffusion), no gene assigned. MetaNetX MNXR3189.
- H+ [extracellular] + potassium [cytoplasm] → H+ [cytoplasm] + potassium [extracellular]. potassium proton antiporter irreversible, encoded by ERR1022388.contigs.RAST.CDS.166 or ERR1022388.contigs.RAST.CDS.2020 or ERR1022388.contigs.RAST.CDS.1023 or ERR1022388.contigs.RAST.CDS.2019 or ERR1022388.contigs.RAST.CDS.165.
- ATP [cytoplasm] + H2O [cytoplasm] + D-ribose [cytoplasm] → ADP [cytoplasm] + H+ [cytoplasm] + phosphate [cytoplasm] + D-ribose [extracellular]. D-ribose transport out via ABC system, encoded by (ERR1022388.contigs.RAST.CDS.2382 or ERR1022388.contigs.RAST.CDS.1910 or ERR1022388.contigs.RAST.CDS.2006) and (ERR1022388.contigs.RAST.CDS.2383 or ERR1022388.contigs.RAST.CDS.2005) and unknown genes. MetaNetX MNXR69860.
- ATP [cytoplasm] + H2O [cytoplasm] + D-ribose [extracellular] → ADP [cytoplasm] + H+ [cytoplasm] + phosphate [cytoplasm] + D-ribose [cytoplasm]. D-ribose transport via ABC system (EC 3.6.3.17), encoded by (ERR1022388.contigs.RAST.CDS.2382 or ERR1022388.contigs.RAST.CDS.2006 or ERR1022388.contigs.RAST.CDS.1910) and (ERR1022388.contigs.RAST.CDS.2383 or ERR1022388.contigs.RAST.CDS.2005) and unknown genes. MetaNetX MNXR69860.

Subsystem: Transport, extracellular